AGORA2 Salmonella enterica subsp enterica serovar Paratyphi A str GXS2268: Beta-alanine metabolism
Organism: Salmonella enterica subsp enterica serovar Paratyphi A str GXS2268
4 reactions and 3 genes.

- 4-Aminobutanal + H2O + NAD+ → 4-Aminobutanoate + 2 H+ + NADH in the cytosol. Aminobutyraldehyde Dehydrogenase (EC 1.2.1.-, 1.2.1.19, 1.2.1.3), encoded by GXSPA_RS20385 or GXSPA_RS12515.
- 4-Aminobutanal + H2O + NADP+ ⇌ 4-Aminobutanoate + 2 H+ + NADPH in the cytosol. 4-Aminobutyraldehyde:nad[c]+ oxidoreductase (EC 1.2.1.3), encoded by GXSPA_RS20385.
- L-aspartate + H+ → beta-alanine + CO2 in the cytosol. Aspartate 1-Decarboxylase (EC 4.1.1.11, 4.1.1.15), encoded by 1072568.3.138.peg.
- beta-Aminopropion aldehyde + H2O + NAD+ → beta-alanine + 2 H+ + NADH in the cytosol. Beta-Aminopropion Aldehyde:NAD+ Oxidoreductase, encoded by GXSPA_RS20385.